Pathway: Metabolic pathways - Comamonas resistens (part 5 of 8)
KEGG pathway crj01100
Organism: Comamonas resistens (Prokaryotes > Bacteria > Betaproteobacteria > Comamonas)
Projected from a reference pathway through KEGG orthologs, so not all of it need apply to this organism.

Thiamine biosynthesis, prokaryotes, AIR (+ DXP/glycine) => TMP/TPP (module M00895, partly present):
(9) Thiamin monophosphate <=> Thiamin diphosphate. ATP + Thiamin monophosphate <=> ADP + Thiamin diphosphate (R00617, EC 2.7.4.16). Catalysed by thiamine-monophosphate kinase: thiL (QMY55_22880).

Ubiquinone biosynthesis, prokaryotes, chorismate (+ polyprenyl-PP) => ubiquinol (module M00117, partly present):
(1) Chorismate <=> 4-Hydroxybenzoate. Reaction R01302. No gene is listed for this step.
(2) 4-Hydroxybenzoate + all-trans-Polyprenyl diphosphate <=> 4-Hydroxy-3-polyprenylbenzoate. all-trans-Polyprenyl diphosphate + 4-Hydroxybenzoate <=> 4-Hydroxy-3-polyprenylbenzoate + Diphosphate (R05000, EC 2.5.1.39). Catalysed by 4-hydroxybenzoate polyprenyltransferase: ubiA (QMY55_21925).
(3) 4-Hydroxy-3-polyprenylbenzoate <=> 2-Polyprenylphenol. Reaction R04985. No gene is listed for this step.
(4) 2-Polyprenylphenol <=> 2-Polyprenyl-6-hydroxyphenol. Reaction R08768. No gene is listed for this step.
(5) 2-Polyprenyl-6-hydroxyphenol <=> 2-Polyprenyl-6-methoxyphenol. 2-Polyprenyl-6-hydroxyphenol + S-Adenosyl-L-methionine <=> 2-Polyprenyl-6-methoxyphenol + S-Adenosyl-L-homocysteine (R08769, EC 2.1.1.222). Catalysed by 2-polyprenyl-6-hydroxyphenyl methylase / 3-demethylubiquinone-9 3-methyltransferase: ubiG (QMY55_07575).
(6) 2-Polyprenyl-6-methoxyphenol <=> 2-Methoxy-6-all-trans-polyprenyl-1,4-benzoquinol. Reaction R12658. No gene is listed for this step.
(7) 2-Methoxy-6-all-trans-polyprenyl-1,4-benzoquinol <=> 5-Methoxy-2-methyl-3-(all-trans-polyprenyl)benzene-1,4-diol. S-Adenosyl-L-methionine + 2-Methoxy-6-all-trans-polyprenyl-1,4-benzoquinol <=> S-Adenosyl-L-homocysteine + 5-Methoxy-2-methyl-3-(all-trans-polyprenyl)benzene-1,4-diol (R09737, EC 2.1.1.201). Catalysed by demethylmenaquinone methyltransferase / 2-methoxy-6-polyprenyl-1,4-benzoquinol methylase: ubiE (QMY55_04130).
(8) 5-Methoxy-2-methyl-3-(all-trans-polyprenyl)benzene-1,4-diol <=> 3-Demethylubiquinol. 5-Methoxy-2-methyl-3-(all-trans-polyprenyl)benzene-1,4-diol + Reduced acceptor + Oxygen <=> 3-Demethylubiquinol + Acceptor + H2O (R12067, EC 1.14.99.60). Catalysed by 3-demethoxyubiquinol 3-hydroxylase: coq7 (QMY55_03440).
(9) 3-Demethylubiquinol <=> Ubiquinol. S-Adenosyl-L-methionine + 3-Demethylubiquinol <=> S-Adenosyl-L-homocysteine + Ubiquinol (R12657, EC 2.1.1.64). Catalysed by 2-polyprenyl-6-hydroxyphenyl methylase / 3-demethylubiquinone-9 3-methyltransferase: ubiG.

Pyridoxal phosphate biosynthesis, erythrose-4P => pyridoxal-P (module M00124, partly present):
(1) D-Erythrose 4-phosphate <=> 4-Phospho-D-erythronate. Reaction R01825. No gene is listed for this step.
(2) 4-Phospho-D-erythronate <=> 2-Oxo-3-hydroxy-4-phosphobutanoate. Reaction R04210. No gene is listed for this step.
(3) 2-Oxo-3-hydroxy-4-phosphobutanoate <=> O-Phospho-4-hydroxy-L-threonine. O-Phospho-4-hydroxy-L-threonine + 2-Oxoglutarate <=> 2-Oxo-3-hydroxy-4-phosphobutanoate + L-Glutamate (R05085, EC 2.6.1.52). Catalysed by phosphoserine aminotransferase: serC.
(4) O-Phospho-4-hydroxy-L-threonine <=> 2-Amino-3-oxo-4-phosphonooxybutyrate. O-Phospho-4-hydroxy-L-threonine + NAD+ <=> 2-Amino-3-oxo-4-phosphonooxybutyrate + NADH + H+ (R05681, EC 1.1.1.262). Catalysed by 4-hydroxythreonine-4-phosphate dehydrogenase: pdxA (QMY55_03885).
(5) 2-Amino-3-oxo-4-phosphonooxybutyrate <=> 3-Amino-2-oxopropyl phosphate. 2-Amino-3-oxo-4-phosphonooxybutyrate <=> 3-Amino-2-oxopropyl phosphate + CO2 (R07406, EC 1.1.1.262). Catalysed by 4-hydroxythreonine-4-phosphate dehydrogenase: pdxA.
(6) 3-Amino-2-oxopropyl phosphate <=> Pyridoxine phosphate. 3-Amino-2-oxopropyl phosphate + 1-Deoxy-D-xylulose 5-phosphate <=> Pyridoxine phosphate + Orthophosphate + 2 H2O (R05838, EC 2.6.99.2). Catalysed by pyridoxine 5-phosphate synthase: QMY55_05410.
(7) Pyridoxine phosphate <=> Pyridoxal phosphate. Pyridoxine phosphate + Oxygen <=> Hydrogen peroxide + Pyridoxal phosphate (R00278, EC 1.4.3.5). Catalysed by pyridoxamine 5'-phosphate oxidase: pdxH (QMY55_11800).

Purine degradation, xanthine => urea (module M00546, partly present):
(1) Xanthine <=> Urate. Reaction R02103 (xdhA, xdhB), as in step 7 of module M00958.
(2) Urate <=> 5-Hydroxyisourate. Urate + NADH + H+ + Oxygen <=> 5-Hydroxyisourate + NAD+ + H2O (R09514, EC 1.14.13.113). Catalysed by FAD-dependent urate hydroxylase: QMY55_01805.
(3) 5-Hydroxyisourate <=> 5-Hydroxy-2-oxo-4-ureido-2,5-dihydro-1H-imidazole-5-carboxylate. 5-Hydroxyisourate + H2O <=> 5-Hydroxy-2-oxo-4-ureido-2,5-dihydro-1H-imidazole-5-carboxylate (R06601, EC 3.5.2.17). Catalysed by 5-hydroxyisourate hydrolase: uraH (QMY55_04765), QMY55_04770, uraH (QMY55_18200).
(4) 5-Hydroxy-2-oxo-4-ureido-2,5-dihydro-1H-imidazole-5-carboxylate <=> (S)-Allantoin. 5-Hydroxy-2-oxo-4-ureido-2,5-dihydro-1H-imidazole-5-carboxylate <=> (S)-Allantoin + CO2 (R06604, EC 4.1.1.97). Catalysed by 2-oxo-4-hydroxy-4-carboxy-5-ureidoimidazoline decarboxylase: uraD (QMY55_04785).
(5) (S)-Allantoin <=> Allantoate. (S)-Allantoin + H2O <=> Allantoate (R02425, EC 3.5.2.5). Catalysed by allantoinase: puuE (QMY55_18240).
(6) Allantoate <=> Urea. Reaction R02422. No gene is listed for this step.

Pyrimidine degradation, uracil => beta-alanine, thymine => 3-aminoisobutanoate (module M00046, partly present):
(1) Uracil <=> 5,6-Dihydrouracil. Reaction R00978 or R00977. No gene is listed for this step.
(2) 5,6-Dihydrouracil <=> 3-Ureidopropionate. 5,6-Dihydrouracil + H2O <=> 3-Ureidopropionate (R02269, EC 3.5.2.2). Catalysed by dihydropyrimidinase: hydA (QMY55_13890).
(3) 3-Ureidopropionate <=> beta-Alanine. 3-Ureidopropionate + H2O <=> beta-Alanine + CO2 + Ammonia (R00905, EC 3.5.1.6). Catalysed by beta-ureidopropionase / N-carbamoyl-L-amino-acid hydrolase: uraD (QMY55_18245).
(4) New starting compound: Thymine <=> (R)-5,6-Dihydrothymine. Reaction R01415 or R11026. No gene is listed for this step.
(5) (R)-5,6-Dihydrothymine <=> (R)-3-Ureidoisobutyrate. (R)-5,6-Dihydrothymine + H2O <=> (R)-3-Ureidoisobutyrate (R03055, EC 3.5.2.2). Catalysed by dihydropyrimidinase: hydA.
(6) (R)-3-Ureidoisobutyrate <=> (R)-3-Amino-2-methylpropanoate. (R)-3-Ureidoisobutyrate + H2O <=> (R)-3-Amino-2-methylpropanoate + CO2 + Ammonia (R04666, EC 3.5.1.6). Catalysed by beta-ureidopropionase / N-carbamoyl-L-amino-acid hydrolase: uraD.

Tyrosine degradation, tyrosine => homogentisate (module M00044, partly present):
(1) L-Tyrosine <=> 3-(4-Hydroxyphenyl)pyruvate. Reaction R00734 (QMY55_00895, hisC, QMY55_10020, QMY55_10930), as in step 3 of module M00025.
(2) 3-(4-Hydroxyphenyl)pyruvate <=> Homogentisate. 3-(4-Hydroxyphenyl)pyruvate + Oxygen <=> Homogentisate + CO2 (R02521, EC 1.13.11.27). Catalysed by 4-hydroxyphenylpyruvate dioxygenase: hppD (QMY55_18680), hppD (QMY55_20970).
(3) Homogentisate <=> 4-Maleylacetoacetate. Reaction R02519. No gene is listed for this step.
(4) 4-Maleylacetoacetate <=> 4-Fumarylacetoacetate (R03181, EC 5.2.1.2). Catalysed by maleylacetoacetate isomerase: maiA (QMY55_12085).
(5) 4-Fumarylacetoacetate <=> Acetoacetate + Fumarate. Acetoacetate + Fumarate <=> 4-Fumarylacetoacetate + H2O (R01364, EC 3.7.1.2). Catalysed by fumarylacetoacetase: fahA (QMY55_18670); fumarylacetoacetate (FAA) hydrolase: QMY55_21555.

GABA (gamma-Aminobutyrate) shunt (module M00027, partly present):
(1) L-Glutamate <=> 4-Aminobutanoate. Reaction R00261. No gene is listed for this step.
(2) 4-Aminobutanoate <=> Succinate semialdehyde. 4-Aminobutanoate + 2-Oxoglutarate <=> Succinate semialdehyde + L-Glutamate (R01648, EC 2.6.1.19). Catalysed by 4-aminobutyrate aminotransferase / (S)-3-amino-2-methylpropionate transaminase / 5-aminovalerate transaminase: QMY55_00750; 5-aminovalerate/4-aminobutyrate aminotransferase: gabT (QMY55_17905).
(3) Succinate semialdehyde <=> Succinate. Succinate semialdehyde + NAD+ + H2O <=> Succinate + NADH + H+ (R00713, EC 1.2.1.16). Catalysed by succinate-semialdehyde dehydrogenase / glutarate-semialdehyde dehydrogenase: QMY55_00340, QMY55_03200, QMY55_17895. Alternatively: Succinate semialdehyde + NADP+ + H2O <=> Succinate + NADPH + H+ (R00714, EC 1.2.1.16, 1.2.1.79). Catalysed by succinate-semialdehyde dehydrogenase / glutarate-semialdehyde dehydrogenase: QMY55_00340, QMY55_03200, QMY55_17895.

Methionine degradation (module M00035, partly present):
(1) L-Methionine <=> S-Adenosyl-L-methionine. Orthophosphate + Diphosphate + S-Adenosyl-L-methionine <=> ATP + L-Methionine + H2O (R00177, EC 2.5.1.6). Catalysed by S-adenosylmethionine synthetase: metK (QMY55_03500).
(2) S-Adenosyl-L-methionine <=> S-Adenosyl-L-homocysteine. S-Adenosyl-L-methionine + DNA cytosine <=> S-Adenosyl-L-homocysteine + 5-Methylcytosine in DNA (R04858, EC 2.1.1.37). Catalysed by DNA (cytosine-5)-methyltransferase 1: QMY55_22060.
(3) S-Adenosyl-L-homocysteine <=> L-Homocysteine. S-Adenosyl-L-homocysteine + H2O <=> Adenosine + L-Homocysteine (R00192, EC 3.13.2.1). Catalysed by adenosylhomocysteinase: ahcY (QMY55_02930).
(4) L-Serine + L-Homocysteine <=> L-Cystathionine. Reaction R01290. No gene is listed for this step.

C1-unit interconversion, prokaryotes (module M00140, partly present):
(1) Tetrahydrofolate <=> 5,10-Methylenetetrahydrofolate. Reaction R00945 (glyA), as in step 1 of module M00346.
(2) 5,10-Methylenetetrahydrofolate <=> 5,10-Methenyltetrahydrofolate. 5,10-Methylenetetrahydrofolate + NADP+ <=> 5,10-Methenyltetrahydrofolate + NADPH (R01220, EC 1.5.1.5). Catalysed by methylenetetrahydrofolate dehydrogenase (NADP+) / methenyltetrahydrofolate cyclohydrolase: folD (QMY55_11525).
(3) 5,10-Methenyltetrahydrofolate <=> 10-Formyltetrahydrofolate. 5,10-Methenyltetrahydrofolate + H2O <=> 10-Formyltetrahydrofolate + H+ (R01655, EC 3.5.4.9). Catalysed by methylenetetrahydrofolate dehydrogenase (NADP+) / methenyltetrahydrofolate cyclohydrolase: folD.
(4) 10-Formyltetrahydrofolate <=> Tetrahydrofolate. Reaction R00943. No gene is listed for this step.

Isoleucine biosynthesis, pyruvate => 2-oxobutanoate (module M00535, partly present):
(1) Pyruvate <=> (R)-2-Methylmalate. Reaction R07399. No gene is listed for this step.
(2) (R)-2-Methylmalate <=> 2-Methylmaleate. (R)-2-Methylmalate <=> 2-Methylmaleate + H2O (R03896, EC 4.2.1.35). Catalysed by 3-isopropylmalate/(R)-2-methylmalate dehydratase large subunit: leuC; 3-isopropylmalate/(R)-2-methylmalate dehydratase small subunit: leuD.
(3) 2-Methylmaleate <=> D-erythro-3-Methylmalate. 2-Methylmaleate + H2O <=> D-erythro-3-Methylmalate (R03898, EC 4.2.1.35). Catalysed by 3-isopropylmalate/(R)-2-methylmalate dehydratase large subunit: leuC; 3-isopropylmalate/(R)-2-methylmalate dehydratase small subunit: leuD.
(4) D-erythro-3-Methylmalate <=> 2-Oxobutanoate. 2-Oxobutanoate + CO2 + NADH + H+ <=> D-erythro-3-Methylmalate + NAD+ (R00994, EC 1.1.1.85). Catalysed by 3-isopropylmalate dehydrogenase: leuB.

Thiamine salvage pathway, HMP/HET => TMP (module M00899, partly present):
(1) 5-(2-Hydroxyethyl)-4-methylthiazole <=> 4-Methyl-5-(2-phosphooxyethyl)thiazole. Reaction R04448. No gene is listed for this step.
(2) New starting compound: 4-Amino-5-hydroxymethyl-2-methylpyrimidine <=> 4-Amino-2-methyl-5-(phosphooxymethyl)pyrimidine. ATP + 4-Amino-5-hydroxymethyl-2-methylpyrimidine <=> ADP + 4-Amino-2-methyl-5-(phosphooxymethyl)pyrimidine (R03471, EC 2.7.1.49). Catalysed by hydroxymethylpyrimidine/phosphomethylpyrimidine kinase: thiD, QMY55_19875.
(3) 4-Amino-2-methyl-5-(phosphooxymethyl)pyrimidine <=> 4-Amino-5-hydroxymethyl-2-methylpyrimidine diphosphate. Reaction R04509 (thiD, QMY55_19875), as in step 7 of module M00895.
(4) 4-Amino-5-hydroxymethyl-2-methylpyrimidine diphosphate + 4-Methyl-5-(2-phosphooxyethyl)thiazole <=> Thiamin monophosphate. 4-Amino-5-hydroxymethyl-2-methylpyrimidine diphosphate + 4-Methyl-5-(2-phosphooxyethyl)thiazole <=> Diphosphate + Thiamin monophosphate (R03223, EC 2.5.1.3). Catalysed by thiamine-phosphate pyrophosphorylase: QMY55_14475.

Dimethylsulfoniopropionate (DMSP) degradation, demethylation pathway, DMSP => methanethiol (module M00990, partly present):
(1) S,S-Dimethyl-beta-propiothetin <=> 3-(Methylthio)propanoate. Reaction R10333. No gene is listed for this step.
(2) 3-(Methylthio)propanoate <=> 3-(Methylthio)propanoyl-CoA. ATP + 3-(Methylthio)propanoate + CoA <=> AMP + Diphosphate + 3-(Methylthio)propanoyl-CoA (R10820, EC 6.2.1.44). Catalysed by 3-(methylthio)propionyl---CoA ligase: QMY55_06475, QMY55_14400.
(3) 3-(Methylthio)propanoyl-CoA <=> 3-(Methylthio)acryloyl-CoA. 3-(Methylthio)propanoyl-CoA + Acceptor <=> 3-(Methylthio)acryloyl-CoA + Reduced acceptor (R11130, EC 1.3.99.41). Catalysed by 3-(methylsulfanyl)propanoyl-CoA dehydrogenase: QMY55_09095, QMY55_17080, QMY55_20680.
(4) 3-(Methylthio)acryloyl-CoA <=> Methanethiol + Acetaldehyde. 3-(Methylthio)acryloyl-CoA + 2 H2O <=> Acetaldehyde + Methanethiol + CoA + CO2 (R10936, EC 4.2.1.155). Catalysed by (methylthio)acryloyl-CoA hydratase: QMY55_20410.

C10-C20 isoprenoid biosynthesis, bacteria (module M00364, partly present):
(1) Dimethylallyl diphosphate + Isopentenyl diphosphate <=> Geranyl diphosphate. Dimethylallyl diphosphate + Isopentenyl diphosphate <=> Diphosphate + Geranyl diphosphate (R01658, EC 2.5.1.1). Catalysed by farnesyl diphosphate synthase: QMY55_17560.
(2) Geranyl diphosphate + Isopentenyl diphosphate <=> trans,trans-Farnesyl diphosphate. Geranyl diphosphate + Isopentenyl diphosphate <=> Diphosphate + trans,trans-Farnesyl diphosphate (R02003, EC 2.5.1.10). Catalysed by farnesyl diphosphate synthase: QMY55_17560.
(3) trans,trans-Farnesyl diphosphate + Isopentenyl diphosphate <=> Geranylgeranyl diphosphate. Reaction R02061. No gene is listed for this step.

Polyamine biosynthesis, arginine => agmatine => putrescine => spermidine (module M00133, partly present):
(1) L-Arginine <=> Agmatine. L-Arginine <=> Agmatine + CO2 (R00566, EC 4.1.1.19). Catalysed by arginine decarboxylase: QMY55_09690.
(2) Agmatine <=> Putrescine. Reaction R01157. No gene is listed for this step.
(3) New starting compound: S-Adenosyl-L-methionine <=> S-Adenosylmethioninamine. Reaction R00178. No gene is listed for this step.
(4) S-Adenosylmethioninamine + Putrescine <=> Spermidine. S-Adenosylmethioninamine + Putrescine <=> 5'-Methylthioadenosine + Spermidine (R01920, EC 2.5.1.16). Catalysed by spermidine synthase: QMY55_09590, speE (QMY55_22835).

Entner-Doudoroff pathway, glucose-6P => glyceraldehyde-3P + pyruvate (module M00008, partly present):
(1) beta-D-Glucose 6-phosphate <=> D-Glucono-1,5-lactone 6-phosphate. Reaction R02736. No gene is listed for this step.
(2) D-Glucono-1,5-lactone 6-phosphate <=> 6-Phospho-D-gluconate. Reaction R02035. No gene is listed for this step.
(3) 6-Phospho-D-gluconate <=> 2-Dehydro-3-deoxy-6-phospho-D-gluconate. 6-Phospho-D-gluconate <=> 2-Dehydro-3-deoxy-6-phospho-D-gluconate + H2O (R02036, EC 4.2.1.12). Catalysed by phosphogluconate dehydratase: edd (QMY55_16805).
(4) 2-Dehydro-3-deoxy-6-phospho-D-gluconate <=> D-Glyceraldehyde 3-phosphate + Pyruvate (R05605, EC 4.1.2.14). Catalysed by 2-dehydro-3-deoxyphosphogluconate aldolase / (4S)-4-hydroxy-2-oxoglutarate aldolase: eda (QMY55_16810).

Propanoyl-CoA metabolism, propanoyl-CoA => succinyl-CoA (module M00741, partly present):
(1) Propanoyl-CoA <=> (S)-Methylmalonyl-CoA. ATP + Propanoyl-CoA + HCO3- <=> ADP + Orthophosphate + (S)-Methylmalonyl-CoA (R01859, EC 6.4.1.3). Catalysed by propionyl-CoA carboxylase alpha subunit: QMY55_11930; propionyl-CoA carboxylase beta subunit: QMY55_11935; acetyl-CoA/propionyl-CoA/long-chain acyl-CoA carboxylase, biotin carboxylase, biotin carboxyl carrier protein: QMY55_03090.
(2) (S)-Methylmalonyl-CoA <=> (R)-Methylmalonyl-CoA. Reaction R02765. No gene is listed for this step.
(3) (R)-Methylmalonyl-CoA <=> Succinyl-CoA (R00833, EC 5.4.99.2). Catalysed by methylmalonyl-CoA mutase: scpA (QMY55_11945).

Hydroxyproline degradation, trans-4-hydroxy-L-proline => 2-oxoglutarate (module M00948, partly present):
(1) Hydroxyproline <=> cis-4-Hydroxy-D-proline. Reaction R03296. No gene is listed for this step.
(2) cis-4-Hydroxy-D-proline <=> 1-Pyrroline-4-hydroxy-2-carboxylate. Reaction R11428. No gene is listed for this step.
(3) 1-Pyrroline-4-hydroxy-2-carboxylate <=> 2,5-Dioxopentanoate. 1-Pyrroline-4-hydroxy-2-carboxylate + H2O <=> 2,5-Dioxopentanoate + Ammonia (R02280, EC 3.5.4.22). Catalysed by 1-pyrroline-4-hydroxy-2-carboxylate deaminase: QMY55_23515.
(4) 2,5-Dioxopentanoate <=> 2-Oxoglutarate. 2,5-Dioxopentanoate + NADP+ + H2O <=> 2-Oxoglutarate + NADPH + H+ (R00264, EC 1.2.1.26, 1.2.1.3). Catalysed by aldehyde dehydrogenase (NAD+): QMY55_01005; 2,5-dioxopentanoate dehydrogenase: QMY55_23485.

GDP-DDmanHep biosynthesis, sedoheptulose-7P => GDP-DDmanHep (module M01028, partly present):
(1) Sedoheptulose 7-phosphate <=> D-glycero-alpha-D-manno-Heptose 7-phosphate (R09769, EC 5.3.1.28). Catalysed by D-sedoheptulose 7-phosphate isomerase: QMY55_21765.
(2) D-glycero-alpha-D-manno-Heptose 7-phosphate <=> D-glycero-alpha-D-manno-Heptose 1,7-bisphosphate. Reaction R09770. No gene is listed for this step.
(3) D-glycero-alpha-D-manno-Heptose 1,7-bisphosphate <=> D-glycero-alpha-D-manno-Heptose 1-phosphate. D-glycero-alpha-D-manno-Heptose 1,7-bisphosphate + H2O <=> D-glycero-alpha-D-manno-Heptose 1-phosphate + Orthophosphate (R09771, EC 3.1.3.83). Catalysed by D-glycero-D-manno-heptose 1,7-bisphosphate phosphatase: QMY55_20935.
(4) D-glycero-alpha-D-manno-Heptose 1-phosphate <=> GDP-D-glycero-alpha-D-manno-heptose. Reaction R09772. No gene is listed for this step.

Further reactions:
  3-Hydroxypropionyl-CoA <=> Propenoyl-CoA. 3-Hydroxypropionyl-CoA <=> Propenoyl-CoA + H2O (R03045, EC 4.2.1.17). Catalysed by enoyl-CoA hydratase: QMY55_06910, QMY55_20010.
  3-Oxo-OPC8-CoA <=> OPC6-CoA. OPC6-CoA + Acetyl-CoA <=> CoA + 3-Oxo-OPC8-CoA (R07891, EC 2.3.1.16). Catalysed by acetyl-CoA acyltransferase: QMY55_09035, QMY55_20665.
  3-Oxo-OPC6-CoA <=> OPC4-CoA. OPC4-CoA + Acetyl-CoA <=> CoA + 3-Oxo-OPC6-CoA (R07895, EC 2.3.1.16). Catalysed by acetyl-CoA acyltransferase: QMY55_09035, QMY55_20665.
  3-Oxo-OPC4-CoA <=> (+)-7-Isojasmonic acid CoA. (+)-7-Isojasmonic acid CoA + Acetyl-CoA <=> CoA + 3-Oxo-OPC4-CoA (R07899, EC 2.3.1.16). Catalysed by acetyl-CoA acyltransferase: QMY55_09035, QMY55_20665.
  Acetoacetyl-CoA <=> (R)-3-Hydroxybutanoyl-CoA. (R)-3-Hydroxybutanoyl-CoA + NADP+ <=> Acetoacetyl-CoA + NADPH + H+ (R01977, EC 1.1.1.36). Catalysed by acetoacetyl-CoA reductase: phbB (QMY55_12060).
  2-Oxoglutarate <=> L-Glutamate. L-Glutamate + NADP+ + H2O <=> 2-Oxoglutarate + Ammonia + NADPH + H+ (R00248, EC 1.4.1.13, 1.4.1.3, 1.4.1.4). Catalysed by glutamate dehydrogenase (NAD(P)+): QMY55_00565; glutamate dehydrogenase (NADP+): gdhA (QMY55_05995); glutamate synthase (NADPH) large chain: QMY55_03655; glutamate synthase (NADPH) small chain: QMY55_03660.
  D-Erythrose 4-phosphate + Glycerone phosphate <=> Sedoheptulose 1,7-bisphosphate. Sedoheptulose 1,7-bisphosphate <=> Glycerone phosphate + D-Erythrose 4-phosphate (R01829, EC 4.1.2.13). Catalysed by fructose-bisphosphate aldolase, class II: fba.
  5'-Methylthioadenosine <=> 5-Methylthio-D-ribose. 5'-Methylthioadenosine + H2O <=> Adenine + 5-Methylthio-D-ribose (R01401, EC 3.2.2.9). Catalysed by adenosylhomocysteine nucleosidase: QMY55_23580.
  5'-Methylthioadenosine <=> S-Methyl-5-thio-D-ribose 1-phosphate. 5'-Methylthioadenosine + Orthophosphate <=> Adenine + S-Methyl-5-thio-D-ribose 1-phosphate (R01402, EC 2.4.2.28). Catalysed by purine-nucleoside/S-methyl-5'-thioadenosine phosphorylase / adenosine deaminase: QMY55_12080.
  2-Hydroxy-3-keto-5-methylthiopentenyl-1-phosphate <=> 1,2-Dihydroxy-5-(methylthio)pent-1-en-3-one. 2-Hydroxy-3-keto-5-methylthiopentenyl-1-phosphate + H2O <=> 1,2-Dihydroxy-5-(methylthio)pent-1-en-3-one + Orthophosphate (R07394, EC 3.1.3.87). Catalysed by 2-hydroxy-3-keto-5-methylthiopentenyl-1-phosphate phosphatase: QMY55_00695.
  4-Methylthio-2-oxobutanoic acid <=> L-Methionine. 4-Methylthio-2-oxobutanoic acid + L-Glutamate <=> L-Methionine + 2-Oxoglutarate (R07396, EC 2.6.1.57). Catalysed by aromatic-amino-acid transaminase: QMY55_10930.
  Geranylgeranyl diphosphate <=> Prephytoene diphosphate. 2 Geranylgeranyl diphosphate <=> Diphosphate + Prephytoene diphosphate (R02065, EC 2.5.1.32). Catalysed by 15-cis-phytoene synthase: hpnD (QMY55_06705).
  Prephytoene diphosphate <=> 15-cis-Phytoene. Prephytoene diphosphate <=> Diphosphate + 15-cis-Phytoene (R04218, EC 2.5.1.32). Catalysed by 15-cis-phytoene synthase: hpnD.
  5-Aminopentanoate <=> 5-Oxopentanoate. 5-Aminopentanoate + 2-Oxoglutarate <=> 5-Oxopentanoate + L-Glutamate (R02274, EC 2.6.1.48). Catalysed by 4-aminobutyrate aminotransferase / (S)-3-amino-2-methylpropionate transaminase / 5-aminovalerate transaminase: QMY55_00750; 5-aminovalerate/4-aminobutyrate aminotransferase: gabT.
  5-Oxopentanoate <=> Glutarate. 5-Oxopentanoate + NAD+ + H2O <=> Glutarate + NADH + H+ (R02401, EC 1.2.1.20). Catalysed by succinate-semialdehyde dehydrogenase / glutarate-semialdehyde dehydrogenase: QMY55_00340, QMY55_03200, QMY55_17895.
  Glutarate + 2-Oxoglutarate <=> (S)-2-Hydroxyglutarate + Succinate. Glutarate + 2-Oxoglutarate + Oxygen <=> (S)-2-Hydroxyglutarate + Succinate + CO2 (R12216, EC 1.14.11.64). Catalysed by glutarate dioxygenase: glaH (QMY55_18075).
  Glutarate <=> Glutaryl-CoA. Glutarate + Succinyl-CoA <=> Glutaryl-CoA + Succinate (R13035, EC 2.8.3.-). Catalysed by glutaryl-CoA transferase: QMY55_17770.
  Glutaryl-CoA <=> Crotonoyl-CoA. Glutaryl-CoA + Electron-transferring flavoprotein <=> Crotonoyl-CoA + Reduced electron-transferring flavoprotein + CO2 (R02488, EC 1.3.8.6). Catalysed by glutaryl-CoA dehydrogenase: QMY55_17765.
  1,4-Dihydroxy-2-naphthoyl-CoA <=> 1,4-Dihydroxy-2-naphthoate. 1,4-Dihydroxy-2-naphthoyl-CoA + H2O <=> 1,4-Dihydroxy-2-naphthoate + CoA (R07262, EC 3.1.2.28). Catalysed by 1,4-dihydroxy-2-naphthoyl-CoA hydrolase: QMY55_00420.
  Delta1-Piperideine-2-carboxylate <=> L-Pipecolate. L-Pipecolate + NADP+ <=> Delta1-Piperideine-2-carboxylate + NADPH + H+ (R02203, EC 1.5.1.1, 1.5.1.21). Catalysed by delta1-piperideine-2-carboxylate reductase: QMY55_23490; 1-piperideine-2-carboxylate/1-pyrroline-2-carboxylate reductase [NAD(P)H]: QMY55_18045.
  L-2-Aminoadipate 6-semialdehyde <=> L-2-Aminoadipate (R13037). Catalysed by L-aminoadipate-semialdehyde dehydrogenase: QMY55_13470.
  L-2-Aminoadipate <=> 2-Oxoadipate. L-2-Aminoadipate + 2-Oxoglutarate <=> 2-Oxoadipate + L-Glutamate (R01939, EC 2.6.1.39). Catalysed by 2-aminoadipate transaminase: QMY55_02120, QMY55_03125, QMY55_10065.
  2-Oxoadipate <=> (R)-2-Hydroxyglutarate. 2-Oxoadipate + Oxygen <=> (R)-2-Hydroxyglutarate + CO2 (R13011, EC 1.13.11.93). Catalysed by 2-oxoadipate dioxygenase/decarboxylase: QMY55_03130.
  alpha-D-Glucose 6-phosphate <=> beta-D-Glucose 6-phosphate (R02739, EC 5.1.3.15, 5.3.1.9). Catalysed by glucose-6-phosphate 1-epimerase: QMY55_03820; glucose-6-phosphate isomerase: pgi.
  2-Phosphoglycolate <=> Glycolate. 2-Phosphoglycolate + H2O <=> Glycolate + Orthophosphate (R01334, EC 3.1.3.18). Catalysed by phosphoglycolate phosphatase: QMY55_05295, QMY55_22840.
  Glycolate + Oxygen <=> Glyoxylate + Hydrogen peroxide (R00475, EC 1.1.3.15). Catalysed by glycolate dehydrogenase FAD-linked subunit: QMY55_21620; glycolate dehydrogenase FAD-binding subunit: glcE (QMY55_01020); glycolate dehydrogenase iron-sulfur subunit: glcF (QMY55_01015).
  Glyoxylate + L-Glutamate <=> 2-Oxoglutarate + Glycine. Glycine + 2-Oxoglutarate <=> Glyoxylate + L-Glutamate (R00372, EC 2.6.1.-). Catalysed by 2-aminoadipate transaminase: QMY55_02120, QMY55_03125, QMY55_10065.
  Glyoxylate <=> Glycine. L-Alanine + Glyoxylate <=> Pyruvate + Glycine (R00369, EC 2.6.1.-). Catalysed by 2-aminoadipate transaminase: QMY55_02120, QMY55_03125, QMY55_10065.
  Hydroxypyruvate <=> D-Glycerate. D-Glycerate + NADP+ <=> Hydroxypyruvate + NADPH + H+ (R01392, EC 1.1.1.79, 1.1.1.81). Catalysed by glyoxylate/hydroxypyruvate/2-ketogluconate reductase: QMY55_07505; glyoxylate/hydroxypyruvate reductase: QMY55_02770.
  Uridine <=> alpha-D-Ribose 1-phosphate. Uridine + Orthophosphate <=> Uracil + alpha-D-Ribose 1-phosphate (R01876, EC 2.4.2.2). Catalysed by purine/pyrimidine-nucleoside phosphorylase: QMY55_07335.
  Demethylmenaquinol <=> Menaquinol. Demethylmenaquinol + S-Adenosyl-L-methionine <=> Menaquinol + S-Adenosyl-L-homocysteine (R09736, EC 2.1.1.163). Catalysed by demethylmenaquinone methyltransferase / 2-methoxy-6-polyprenyl-1,4-benzoquinol methylase: ubiE.
  trans-3-Hydroxycinnamate <=> trans-2,3-Dihydroxycinnamate. trans-3-Hydroxycinnamate + Oxygen + NADH + H+ <=> trans-2,3-Dihydroxycinnamate + H2O + NAD+ (R06787, EC 1.14.13.127). Catalysed by 3-(3-hydroxy-phenyl)propionate hydroxylase: QMY55_16295.
  p-Tolualdehyde <=> Toluate. p-Tolualdehyde + NADP+ + H2O <=> Toluate + NADPH + H+ (R05289, EC 1.2.1.28). Catalysed by benzaldehyde dehydrogenase (NAD): QMY55_06170, QMY55_06220.
  2-Methylbenzaldehyde <=> o-Toluate. 2-Methylbenzaldehyde + NADP+ + H2O <=> o-Toluate + NADPH + H+ (R05663, EC 1.2.1.28). Catalysed by benzaldehyde dehydrogenase (NAD): QMY55_06170, QMY55_06220.
  3-Methylbenzaldehyde <=> m-Methylbenzoate. 3-Methylbenzaldehyde + NADP+ + H2O <=> m-Methylbenzoate + NADPH + H+ (R05664, EC 1.2.1.28). Catalysed by benzaldehyde dehydrogenase (NAD): QMY55_06170, QMY55_06220.
  3,4-Dihydroxy-L-phenylalanine <=> 4,5-seco-Dopa. 3,4-Dihydroxy-L-phenylalanine + Oxygen <=> 4,5-seco-Dopa (R08836, EC 1.13.11.-). Catalysed by 4,5-DOPA dioxygenase extradiol: ygiD (QMY55_10925).
  Coproporphyrin III <=> Fe-coproporphyrin III. Fe-coproporphyrin III + 2 H+ <=> Coproporphyrin III + Fe2+ (R11329, EC 4.99.1.9). Catalysed by protoporphyrin/coproporphyrin ferrochelatase: hemH.
  D-Mannose 6-phosphate <=> D-Mannose 1-phosphate (R01818, EC 5.4.2.8). Catalysed by phosphomannomutase: QMY55_11745.
  L-Galactose <=> L-Galactono-1,4-lactone. L-Galactose + NAD+ <=> L-Galactono-1,4-lactone + NADH + H+ (R07675, EC 1.1.1.122). Catalysed by D-threo-aldose 1-dehydrogenase: QMY55_11020.
  Pyruvate <=> L-Alanine. L-Alanine + 2-Oxoglutarate <=> Pyruvate + L-Glutamate (R00258, EC 2.6.1.2). Catalysed by alanine-synthesizing transaminase: QMY55_05620.
  Anthraniloyl-CoA <=> 2-Methylquinolin-4-ol. Anthraniloyl-CoA + 2 Malonyl-CoA <=> 2-Methylquinolin-4-ol + 3 CO2 + 3 CoA (R12049, EC 2.3.1.-). Catalysed by acyl carrier protein: acpP (QMY55_05350).
  Indoleglycerol phosphate <=> Indole. Indoleglycerol phosphate <=> Indole + D-Glyceraldehyde 3-phosphate (R02340, EC 4.2.1.20). Catalysed by tryptophan synthase alpha chain: trpA; tryptophan synthase beta chain: trpB.
  L-2-Amino-6-oxoheptanedioate <=> meso-2,6-Diaminoheptanedioate. meso-2,6-Diaminoheptanedioate + NADP+ + H2O <=> L-2-Amino-6-oxoheptanedioate + Ammonia + NADPH + H+ (R02755, EC 1.4.1.16). Catalysed by diaminopimelate dehydrogenase: QMY55_16330.
  Acetate <=> Acetyl-CoA. ATP + Acetate + CoA <=> AMP + Diphosphate + Acetyl-CoA (R00235, EC 6.2.1.1). Catalysed by acetyl-CoA synthetase: acs (QMY55_07295).
  D-Glucose 1-phosphate <=> UDP-glucose. UTP + D-Glucose 1-phosphate <=> Diphosphate + UDP-glucose (R00289, EC 2.7.7.9). Catalysed by UTP--glucose-1-phosphate uridylyltransferase: galU (QMY55_17660).
  5,10-Methylenetetrahydrofolate <=> 5-Methyltetrahydrofolate. 5-Methyltetrahydrofolate + NAD+ <=> 5,10-Methylenetetrahydrofolate + NADH + H+ (R07168, EC 1.5.1.54). Catalysed by methylenetetrahydrofolate reductase (NADH): metF (QMY55_02940).
  Thiamin monophosphate <=> Thiamine. Thiamin monophosphate + H2O <=> Thiamine + Orthophosphate (R02135, EC 3.1.3.1, 3.1.3.100). Catalysed by alkaline phosphatase: QMY55_03615, QMY55_03620; ribosome biogenesis GTPase / thiamine phosphate phosphatase: rsgA (QMY55_04965).
  2-trans,6-trans-Farnesal <=> Farnesoic acid. 2-trans,6-trans-Farnesal + NAD+ + H2O <=> Farnesoic acid + NADH + H+ (R08146, EC 1.2.1.3). Catalysed by aldehyde dehydrogenase (NAD+): QMY55_01005.
  L-Threonine <=> 2-Oxobutanoate. L-Threonine <=> 2-Oxobutanoate + Ammonia (R00996, EC 4.3.1.19). Catalysed by threonine dehydratase: QMY55_00245, ilvA (QMY55_03430).
  S-Adenosyl-L-homocysteine <=> S-Ribosyl-L-homocysteine. S-Adenosyl-L-homocysteine + H2O <=> S-Ribosyl-L-homocysteine + Adenine (R00194, EC 3.2.2.9). Catalysed by adenosylhomocysteine nucleosidase: QMY55_23580.
  7,8-Dihydroneopterin 3'-triphosphate <=> 6-Pyruvoyltetrahydropterin. 7,8-Dihydroneopterin 3'-triphosphate <=> 6-Pyruvoyltetrahydropterin + Triphosphate (R04286, EC 4.2.3.12). Catalysed by 6-pyruvoyltetrahydropterin/6-carboxytetrahydropterin synthase: QMY55_18830.
  Ammonia <=> L-Glutamine. ATP + L-Glutamate + Ammonia <=> ADP + Orthophosphate + L-Glutamine (R00253, EC 6.3.1.2). Catalysed by glutamine synthetase: glnA (QMY55_16055).
  Very-long-chain acyl-CoA <=> Very-long-chain alpha-carboxyacyl-CoA. ATP + Very-long-chain acyl-CoA + HCO3- <=> ADP + Orthophosphate + Very-long-chain alpha-carboxyacyl-CoA (R13256, EC 6.4.1.-). Catalysed by acetyl-CoA/propionyl-CoA/long-chain acyl-CoA carboxylase, biotin carboxylase, biotin carboxyl carrier protein: QMY55_03090.
  (2R)-3-Sulfolactate <=> 3-Sulfopyruvate. (2R)-3-Sulfolactate + NAD+ <=> 3-Sulfopyruvate + NADH + H+ (R07136, EC 1.1.1.37). Catalysed by malate dehydrogenase: QMY55_16610.
  L-Arginine <=> L-Ornithine + Urea. L-Arginine + H2O <=> L-Ornithine + Urea (R00551, EC 3.5.3.1). Catalysed by arginase: rocF (QMY55_20535).
  Sedoheptulose 7-phosphate <=> D-glycero-beta-D-manno-Heptose 7-phosphate (R05645, EC 5.3.1.28). Catalysed by D-sedoheptulose 7-phosphate isomerase: QMY55_21765.
  D-glycero-beta-D-manno-Heptose 1,7-bisphosphate <=> D-glycero-beta-D-manno-Heptose 1-phosphate. D-glycero-beta-D-manno-Heptose 1,7-bisphosphate + H2O <=> D-glycero-beta-D-manno-Heptose 1-phosphate + Orthophosphate (R05647, EC 3.1.3.82). Catalysed by D-glycero-D-manno-heptose 1,7-bisphosphate phosphatase: QMY55_20935.
  Propanoyl-CoA <=> Propenoyl-CoA. Electron-transferring flavoprotein + Propanoyl-CoA <=> Reduced electron-transferring flavoprotein + Propenoyl-CoA (R04432, EC 1.3.8.1). Catalysed by butyryl-CoA dehydrogenase: QMY55_02700.
  3-Oxopropanoate <=> Acetyl-CoA. 3-Oxopropanoate + CoA + NAD+ <=> Acetyl-CoA + CO2 + NADH + H+ (R00705, EC 1.2.1.18, 1.2.1.27). Catalysed by malonate-semialdehyde dehydrogenase (acetylating) / methylmalonate-semialdehyde dehydrogenase: QMY55_13425.
  3-Oxopropanoate <=> Acetyl-CoA. 3-Oxopropanoate + CoA + NADP+ <=> Acetyl-CoA + CO2 + NADPH + H+ (R00706, EC 1.2.1.18). Catalysed by malonate-semialdehyde dehydrogenase (acetylating) / methylmalonate-semialdehyde dehydrogenase: QMY55_13425.
  Acetoacetate <=> (R)-3-Hydroxybutanoate. (R)-3-Hydroxybutanoate + NAD+ <=> Acetoacetate + NADH + H+ (R01361, EC 1.1.1.30). Catalysed by 3-hydroxybutyrate dehydrogenase: QMY55_10315.
  1-Dephospho-KDO2-lipid A <=> 1-PEtN-KDO2-lipid A. Phosphatidylethanolamine + 1-Dephospho-KDO2-lipid A <=> Diacylglycerol + 1-PEtN-KDO2-lipid A (R12202, EC 2.7.8.43). Catalysed by lipid A ethanolaminephosphotransferase: QMY55_21485.
  L-Serine <=> Pyruvate. L-Serine <=> Pyruvate + Ammonia (R00220, EC 4.3.1.19). Catalysed by threonine dehydratase: QMY55_00245, ilvA.
